AGORA 1.03 Prevotella denticola DSM20614: Glycine, serine, alanine, and threonine metabolism
Organism: Prevotella denticola DSM20614
14 reactions and 16 genes.

1. aspartate kinase, irreversible (ASPKi)
   L-aspartate(1-) + ATP → 4-Phospho-L-aspartate + ADP  (cytosol)
   Genes: g.207238.CDS.1380 or g.207238.CDS.2476

2. aspartate-semialdehyde dehydrogenase (ASAD), EC 1.2.1.11
   L-Aspartate 4-semialdehyde + Nicotinamide adenine dinucleotide phosphate + hydrogenphosphate ⇌ 4-Phospho-L-aspartate + proton + Nicotinamide adenine dinucleotide phosphate - reduced  (cytosol)
   Genes: g.207238.CDS.2211 or g.207238.CDS.2211

3. homoserine dehydrogenase (NADH) (HSDx)
   L-homoserine + Nicotinamide adenine dinucleotide ⇌ L-Aspartate 4-semialdehyde + proton + Nicotinamide adenine dinucleotide - reduced  (cytosol)
   Genes: g.207238.CDS.2476 or g.207238.CDS.2476

4. homoserine dehydrogenase (NADPH) (HSDy), EC 1.1.1.3
   L-homoserine + Nicotinamide adenine dinucleotide phosphate ⇌ L-Aspartate 4-semialdehyde + proton + Nicotinamide adenine dinucleotide phosphate - reduced  (cytosol)
   Genes: g.207238.CDS.2476 or g.207238.CDS.2476

5. 3-Phospho-D-glycerateNAD+ 2-oxidoreductase (PGCDr)
   3-Phospho-D-glycerate + Nicotinamide adenine dinucleotide ⇌ 3-phosphonatooxypyruvate(3-) + proton + Nicotinamide adenine dinucleotide - reduced  (cytosol)
   Genes: g.207238.CDS.1299 or g.207238.CDS.2615

6. Phosphoserine Transaminase (PSERT), EC 2.6.1.52
   3-phosphonatooxypyruvate(3-) + L-glutamate(1-) → 2-Oxoglutarate + O-Phospho-L-serine  (cytosol)
   Genes: g.207238.CDS.2486

7. Phosphoserine Phosphatase (L-Serine) (PSP_L), EC 3.1.3.3
   Water + O-Phospho-L-serine → hydrogenphosphate + L-serine  (cytosol)
   Genes: g.207238.CDS.2279

8. Glycine Hydroxymethyltransferase, Reversible (GHMT2r), EC 2.1.2.1
   L-serine + 5,6,7,8-Tetrahydrofolate ⇌ Glycine + Water + 5,10-Methylenetetrahydrofolate  (cytosol)
   Genes: g.207238.CDS.1842

9. glycine-cleavage complex (GCCa), EC 1.4.4.2
   Glycine + proton + Lipoylprotein → S-Aminomethyldihydrolipoylprotein + carbon dioxide  (cytosol)
   Genes: g.207238.CDS.124 or g.207238.CDS.284

10. glycine cleavage complex (GCCb), EC 2.1.2.10
   S-Aminomethyldihydrolipoylprotein + 5,6,7,8-Tetrahydrofolate → Dihydrolipolprotein + 5,10-Methylenetetrahydrofolate + Ammonium  (cytosol)
   Genes: g.207238.CDS.577 and g.207238.CDS.623

11. glycine-cleavage complex (GCCc), EC 1.8.1.4
   Dihydrolipolprotein + Nicotinamide adenine dinucleotide → proton + Lipoylprotein + Nicotinamide adenine dinucleotide - reduced  (cytosol)
   Genes: g.207238.CDS.937 or (g.207238.CDS.623 and unknown gene) or (g.207238.CDS.284 and g.207238.CDS.623 and g.207238.CDS.124)

12. glycine C-acetyltransferase (GLYAT), EC 2.3.1.29, 2.3.1.37
   Acetyl-CoA + Glycine ⇌ L-2-amino-3-oxobutanoic acid + Coenzyme A  (cytosol)
   Genes: g.207238.CDS.2145 or g.207238.CDS.2057

13. L-threonine dehydrogenase (THRD), EC 1.1.1.103
   Nicotinamide adenine dinucleotide + L-threonine → L-2-amino-3-oxobutanoic acid + proton + Nicotinamide adenine dinucleotide - reduced  (cytosol)
   Genes: g.207238.CDS.2564 or g.207238.CDS.2564

14. L-Threonine Deaminase (THRD_L), EC 4.3.1.19
   L-threonine → 2-Oxobutanoate + Ammonium  (cytosol)